One subsystem of Gut microbiome atlas model msp_0720, a genome-scale metabolic model of [Clostridium] sp. CAG:1024 (metagenomic species pangenome msp_0720): 7 reactions.
The model file names no subsystems; reactions are grouped by the subsystem or pathway that their identifiers have in BiGG, VMH, KEGG or MetaCyc, so a group may be only a fragment of its pathway.

- NAD + CoA + Butanal → NADH + H+ + Butyryl-CoA in the cytosol. butyraldehyde:NAD+ oxidoreductase (CoA-acetylating) (EC 1.2.1.10, 1.2.1.57), no gene assigned.
- NADH + H+ + 4-Oxobutanoate → NAD + 4-Hydroxybutanoate in the cytosol. 4-Hydroxybutanoate:NAD+ oxidoreductase (EC 1.1.1.61), no gene assigned.
- Acetyl-CoA + 4-Hydroxybutanoate ⇌ Acetate + 4-Hydroxybutyryl-CoA in the cytosol. acetyl-CoA: 4-hydroxybutanoate CoA transferase (EC 2.8.3.-), no gene assigned.
- Acetyl-CoA + 2-Hydroxyglutarate ⇌ Acetate + 2-Hydroxyglutaryl-CoA in the cytosol. (E)-Glutaconate CoA-transferase (EC 2.8.3.12), no gene assigned.
- 4-Hydroxybutyryl-CoA ⇌ H2O + 3-Butenoyl-CoA in the cytosol. 4-hydroxybutyryl-CoA dehydratase (EC 4.2.1.120), no gene assigned.
- 3-Butenoyl-CoA ⇌ Crotonyl-CoA in the cytosol. Vinylacetyl-CoA delta3-delta2-isomerase (EC 5.3.3.3), no gene assigned.
- NADH + H+ + ACTN → NAD + (S,S)-2,3-Butanediol in the cytosol. (S,S)-Butane-2,3-diol:NAD+ oxidoreductase (EC 1.1.1.76), no gene assigned.

Subsystem: Butanoate metabolism